Path2Models BMID000000140818: Pentose phosphate pathway
Organism: Bacillus cereus (strain Q1)
32 reactions and 56 genes.
The model assigns no subsystems; reactions are grouped by the KEGG pathway of their KEGG reaction, so a group may be only a fragment of its pathway. Arrows are two-way because the pipeline did not curate directions.

1. D-fructose-1,6-bisphosphate D-glyceraldehyde-3-phosphate-lyase (glycerone-phosphate-forming) (MNXR2184_i), EC 4.1.2.13
   D-fructofuranose 1,6-bisphosphate(4-) <=> D-glyceraldehyde 3-phosphate + glycerone phosphate  (intracellular)
   Genes: BCQ_5176 or MetaCyc_GJ7M_2790_MONOMER or MetaCyc_GJ7M_5163_MONOMER

2. D-glyceraldehyde 3-phosphate:NADP+ oxidoreductase (MNXR6972_i), EC 1.2.1.9
   H2O + NADP(+) + D-glyceraldehyde 3-phosphate <=> 2 H(+) + 3-phospho-D-glycerate + NADPH  (intracellular)
   Genes: BCQ_0934 or MetaCyc_GJ7M_921_MONOMER or MetaCyc_GJ7M_4374_MONOMER or MetaCyc_GJ7M_4931_MONOMER

3. 2-deoxy-D-ribose-5-phosphate acetaldehyde-lyase (D-glyceraldehyde-3-phosphate-forming) (MNXR1794_i), EC 4.1.2.4
   D-glyceraldehyde 3-phosphate + acetaldehyde <=> 2-deoxy-D-ribofuranose 5-phosphate(2-)  (intracellular)
   Genes: BCQ_1887 or MetaCyc_GJ7M_1874_MONOMER

4. R02750 (MNXR34453_i), EC 2.7.1.15
   H(+) + 2-deoxy-D-ribofuranose 5-phosphate(2-) + ADP <=> ATP + Deoxyribose  (intracellular)
   Genes: BCQ_0733

5. 2-deoxy-D-ribose 1-phosphate 1,5-phosphomutase (MNXR4396_i), EC 5.4.2.7
   2-deoxy-alpha-D-ribose 1-phosphate(2-) <=> 2-deoxy-D-ribofuranose 5-phosphate(2-)  (intracellular)
   Genes: BCQ_3878 or MetaCyc_GJ7M_3866_MONOMER

6. Sedoheptulose-7-phosphate:D-glyceraldehyde-3-phosphate glycolaldehyde transferase (MNXR56324_i), EC 2.2.1.1
   sedoheptulose 7-phosphate(2-) + D-glyceraldehyde 3-phosphate <=> D-xylulose 5-phosphate(2-) + D-ribose 5-phosphate  (intracellular)
   Genes: BCQ_3187 or BCQ_3486 or MetaCyc_GJ7M_3174_MONOMER or MetaCyc_GJ7M_3473_MONOMER

7. ATP:D-ribose-5-phosphate diphosphotransferase (MNXR55861_i), EC 2.7.6.1
   H(+) + AMP + 5-phosphoribosyl diphosphate <=> ATP + D-ribose 5-phosphate  (intracellular)
   Genes: BCQ_0057 or MetaCyc_GJ7M_55_MONOMER

8. D-Ribose 1,5-phosphomutase (MNXR55844_i), EC 5.4.2.2, 5.4.2.7
   alpha-D-ribose 1-phosphate(2-) <=> D-ribose 5-phosphate  (intracellular)
   Genes: BCQ_3878 or BCQ_4741 or BCQ_5094 or MetaCyc_GJ7M_3866_MONOMER

9. ATP:D-ribose 5-phosphotransferase (MNXR57089_i), EC 2.7.1.15
   H(+) + ADP + D-ribose 5-phosphate <=> ATP + beta-D-ribose  (intracellular)
   Genes: BCQ_0733

10. D-ribose-5-phosphate aldose-ketose-isomerase (MNXR55894_i), EC 5.3.1.20, 5.3.1.6
   D-ribulose 5-phosphate(2-) <=> D-ribose 5-phosphate  (intracellular)
   Genes: BCQ_2634 or BCQ_5158 or MetaCyc_GJ7M_2621_MONOMER or MetaCyc_GJ7M_5145_MONOMER

11. D-Ribulose-5-phosphate 3-epimerase (MNXR4653_i), EC 5.1.3.1
   D-xylulose 5-phosphate(2-) <=> D-ribulose 5-phosphate(2-)  (intracellular)
   Genes: BCQ_3645 or MetaCyc_GJ7M_3633_MONOMER

12. 6-phospho-D-gluconate:NADP+ 2-oxidoreductase (decarboxylating) (MNXR2793_i), EC 1.1.1.-, 1.1.1.44
   CO(2) + D-ribulose 5-phosphate(2-) + NADPH <=> 6-phosphonatooxy-D-gluconate + NADP(+)  (intracellular)
   Genes: BCQ_0188 or BCQ_3186 or MetaCyc_GJ7M_184_MONOMER or MetaCyc_GJ7M_2195_MONOMER or MetaCyc_GJ7M_3173_MONOMER

13. 6-Phospho-D-glucono-1,5-lactone lactonohydrolase (MNXR4190_i), EC 3.1.1.31
   H2O + 6-O-phosphono-D-glucono-1,5-lactone <=> H(+) + 6-phosphonatooxy-D-gluconate  (intracellular)
   Genes: BCQ_3182 or MetaCyc_GJ7M_3169_MONOMER

14. ATP:D-Gluconate 6-phosphotransferase (MNXR2794_i), EC 2.7.1.12
   H(+) + 6-phosphonatooxy-D-gluconate + ADP <=> ATP + D-gluconate  (intracellular)
   Genes: BCQ_0186 or BCQ_3183 or MetaCyc_GJ7M_182_MONOMER or MetaCyc_GJ7M_3170_MONOMER

15. D-gluconate:NADP+ 2-oxidoreductase (MNXR6884_i), EC 1.1.1.215
   H(+) + 2-dehydro-D-gluconate + NADPH <=> D-gluconate + NADP(+)  (intracellular)
   Genes: BCQ_4725

16. D-Gluconate:(acceptor) 2-oxidoreductase (MNXR59281_i), EC 1.1.99.3
   H(+) + D-gluconate + FAD <=> H(+) + FADH2 + 2-dehydro-D-gluconate  (intracellular)
   Genes: BCQ_4725

17. D-Glucono-1,5-lactone lactonohydrolase (MNXR5689_i), EC 3.1.1.17
   H2O + D-glucono-1,5-lactone <=> H(+) + D-gluconate  (intracellular)

18. D-glucose-6-phosphate:NADP+ 1-oxidoreductase (MNXR2456_i), EC 1.1.1.49
   H(+) + 6-O-phosphono-D-glucono-1,5-lactone + NADPH <=> NADP(+) + beta-D-glucose 6-phosphate(2-)  (intracellular)
   Genes: BCQ_3188 or MetaCyc_GJ7M_3175_MONOMER

19. alpha-D-Glucose 6-phosphate ketol-isomerase (MNXR6501_i), EC 5.1.3.15, 5.3.1.9
   alpha-D-glucose 6-phosphate(2-) <=> beta-D-glucose 6-phosphate(2-)  (intracellular)
   Genes: BCQ_4720

20. beta-D-Glucose:NADP+ 1-oxoreductase (MNXR6068_i), EC 1.1.1.119, 1.1.1.47
   H(+) + D-glucono-1,5-lactone + NADPH <=> beta-D-glucose + NADP(+)  (intracellular)
   Genes: BCQ_4529 or MetaCyc_GJ7M_2553_MONOMER or MetaCyc_GJ7M_4517_MONOMER

21. beta-D-Glucose:NAD+ 1-oxoreductase (MNXR14840_i), EC 1.1.1.118, 1.1.1.47
   H(+) + NADH(2-) + D-glucono-1,5-lactone <=> beta-D-glucose + NAD(+)  (intracellular)
   Genes: BCQ_4529

22. beta-D-Glucose:oxygen 1-oxidoreductase (MNXR6933_i), EC 1.1.3.4, 1.1.3.5
   beta-D-glucose + dioxygen <=> hydrogen peroxide + D-glucono-1,5-lactone  (intracellular)
   Genes: BCQ_4529

23. D-glucose:acceptor 1-oxidoreductase (MNXR56635_i), EC 1.1.99.10, 1.1.99.35
   AH2 + D-glucono-1,5-lactone <=> D-glucopyranose + an oxidized electron acceptor  (intracellular)
   Genes: MetaCyc_GJ7M_2553_MONOMER

24. D-Fructose 6-phosphate:D-glyceraldehyde-3-phosphate glycolaldehyde transferase (MNXR35646_i), EC 2.2.1.1
   D-xylulose 5-phosphate(2-) + D-erythrose 4-phosphate(2-) <=> D-glyceraldehyde 3-phosphate + beta-D-fructofuranose 6-phosphate(2-)  (intracellular)
   Genes: BCQ_3187 or BCQ_3486 or MetaCyc_GJ7M_3174_MONOMER or MetaCyc_GJ7M_3473_MONOMER

25. sedoheptulose-7-phosphate:D-glyceraldehyde-3-phosphate glyceronetransferase (MNXR35645_i), EC 2.2.1.2
   D-erythrose 4-phosphate(2-) + beta-D-fructofuranose 6-phosphate(2-) <=> sedoheptulose 7-phosphate(2-) + D-glyceraldehyde 3-phosphate  (intracellular)
   Genes: BCQ_0738 or BCQ_3185 or MetaCyc_GJ7M_3172_MONOMER

26. D-Xylulose 5-phosphate D-glyceraldehyde-3-phosphate-lyase (adding phosphate; acetyl-phosphate-forming) (MNXR5894_i), EC 4.1.2.22, 4.1.2.9
   H2O + acetyl phosphate(2-) + D-glyceraldehyde 3-phosphate <=> D-xylulose 5-phosphate(2-) + phosphate  (intracellular)

27. ATP:D-fructose-6-phosphate 1-phosphotransferase (MNXR39694_i), EC 2.7.1.11
   H(+) + D-fructofuranose 1,6-bisphosphate(4-) + ADP <=> ATP + beta-D-fructofuranose 6-phosphate(2-)  (intracellular)
   Genes: BCQ_4403 or BCQ_4780 or BCQ_5173 or MetaCyc_GJ7M_4391_MONOMER

28. D-Fructose-1,6-bisphosphate 1-phosphohydrolase (MNXR39683_i), EC 3.1.3.11
   H2O + D-fructofuranose 1,6-bisphosphate(4-) <=> beta-D-fructofuranose 6-phosphate(2-) + phosphate  (intracellular)
   Genes: BCQ_4780 or BCQ_5173 or BCQ_4403 or MetaCyc_GJ7M_4767_MONOMER or MetaCyc_GJ7M_5160_MONOMER

29. alpha-D-Glucose 6-phosphate ketol-isomerase (MNXR35757_i), EC 5.3.1.9
   beta-D-fructofuranose 6-phosphate(2-) <=> alpha-D-glucose 6-phosphate(2-)  (intracellular)
   Genes: BCQ_4720 or MetaCyc_GJ7M_4707_MONOMER

30. ADP:D-fructose-6-phosphate 1-phosphotransferase (MNXR39702_i), EC 2.7.1.146
   H(+) + AMP + D-fructofuranose 1,6-bisphosphate(4-) <=> ADP + beta-D-fructofuranose 6-phosphate(2-)  (intracellular)
   Genes: BCQ_4403 or BCQ_4780 or BCQ_5173

31. ATP:2-dehydro-3-deoxy-D-gluconate 6-phosphotransferase (MNXR1485_i), EC 2.7.1.45
   H(+) + 2-dehydro-3-deoxy-6-phosphonato-D-gluconate(3-) + ADP <=> ATP + 2-dehydro-3-deoxy-D-gluconate  (intracellular)
   Genes: BCQ_4661

32. ATP:(R)-glycerate 2-phosphotransferase (MNXR2757_i), EC 2.7.1.165, 2.7.1.31
   H(+) + 2-phospho-D-glycerate + ADP <=> D-glycerate + ATP  (intracellular)
   Genes: MetaCyc_GJ7M_174_MONOMER